Purine metabolism in Streptomyces sp. CNQ-509
Subsystem of KBase model GCF_001011035.1, a genome-scale metabolic model of Streptomyces sp. CNQ-509. It holds 56 reactions and 63 genes.
The model file names no subsystems; reactions are grouped by the subsystem or pathway that their identifiers have in BiGG, VMH, KEGG or MetaCyc, so a group may be only a fragment of its pathway.

1. ATP:AMP phosphotransferase, EC 2.7.4.3
   ATP + AMP + H+ ⇌ 2 ADP  (cytosol)
   Genes: AA958_RS21280

2. 1-(5-Phospho-D-ribosyl)-5-amino-4-imidazolecarboxylate carboxy-lyase, EC 4.1.1.21
   H+ + 5'-Phosphoribosyl-4-carboxy-5-aminoimidazole → CO2 + AIR  (cytosol)
   Genes: (AA958_RS11485 and AA958_RS11490) or AA958_RS11490 or AA958_RS11485

3. 2-(Formamido)-N1-(5-phosphoribosyl)acetamidine cyclo-ligase (ADP-forming), EC 6.3.3.1
   ATP + 5'-Phosphoribosylformylglycinamidine ⇌ ADP + Phosphate + H+ + AIR  (cytosol)
   Genes: AA958_RS18455

4. 2'-Deoxyguanosine 5'-monophosphate phosphohydrolase, EC 3.1.3.5
   H2O + dGMP → Phosphate + Deoxyguanosine  (cytosol)
   Genes: AA958_RS14025 and AA958_RS13560

5. dGTP triphosphohydrolase, EC 3.1.5.1
   H2O + dGTP ⇌ Deoxyguanosine + Triphosphate  (cytosol)
   Genes: AA958_RS08945

6. Deoxyguanosine:orthophosphate ribosyltransferase, EC 2.4.2.1, 2.4.2.4
   Phosphate + Deoxyguanosine ⇌ Guanine + deoxyribose-1-phosphate  (cytosol)
   Genes: AA958_RS22175

7. guanosine:phosphate alpha-D-ribosyltransferase, EC 2.4.2.1, 2.4.2.15
   Phosphate + Guanosine ⇌ Guanine + Ribose 1-phosphate  (cytosol)
   Genes: AA958_RS22175

8. GMP:diphosphate 5-phospho-alpha-D-ribosyltransferase, EC 2.4.2.22, 2.4.2.7, 2.4.2.8
   PRPP + Guanine → PPi + H+ + GMP  (cytosol)
   Genes: AA958_RS18085

9. Guanosine 5'-monophosphate phosphohydrolase, EC 3.1.3.5
   H2O + GMP → Phosphate + Guanosine  (cytosol)
   Genes: AA958_RS13560 and AA958_RS14025

10. ATP:GMP phosphotransferase, EC 2.7.4.8
   ATP + H+ + GMP ⇌ ADP + GDP  (cytosol)
   Genes: AA958_RS03090

11. Guanine aminohydrolase, EC 3.5.4.3
   H2O + H+ + Guanine → NH3 + XAN  (cytosol)
   Genes: AA958_RS28430

12. hypoxanthine:NAD+ oxidoreductase, EC 1.17.1.4
   H2O + NAD + HYXN ⇌ NADH + H+ + XAN  (cytosol)
   Genes: (AA958_RS27420 and AA958_RS32715) or (AA958_RS28275 and AA958_RS00415 and AA958_RS10920) or (AA958_RS10930 and AA958_RS28265) or (AA958_RS28270 and AA958_RS10925)

13. xanthine:NAD+ oxidoreductase, EC 1.1.1.204, 1.17.1.4
   H2O + NAD + XAN → NADH + H+ + Urate  (cytosol)
   Genes: (AA958_RS27420 and AA958_RS32715) or (AA958_RS28275 and AA958_RS10925 and AA958_RS00415 and AA958_RS10920 and AA958_RS28265 and AA958_RS28270 and AA958_RS10930)

14. XMP:pyrophosphate phosphoribosyltransferase, EC 2.4.2.22, 2.4.2.8
   PRPP + XAN → PPi + H+ + XMP  (cytosol)
   Genes: AA958_RS18085

15. Xanthosine-5'-phosphate:L-glutamine amido-ligase (AMP-forming), EC 6.3.5.2
   H2O + ATP + L-Glutamine + XMP → PPi + AMP + L-Glutamate + 3 H+ + GMP  (cytosol)
   Genes: AA958_RS21610 and AA958_RS02865

16. Xanthosine 5'-phosphate phosphohydrolase, EC 3.1.3.5
   H2O + XMP → Phosphate + Xanthosine  (cytosol)
   Genes: AA958_RS14025 and AA958_RS13560

17. Xanthosine:orthophosphate ribosyltransferase, EC 2.4.2.-, 2.4.2.1
   Phosphate + Xanthosine ⇌ XAN + Ribose 1-phosphate  (cytosol)
   Genes: AA958_RS22175

18. inosine:phosphate alpha-D-ribosyltransferase, EC 2.4.2.1, 2.4.2.15
   Phosphate + Inosine ⇌ HYXN + Ribose 1-phosphate  (cytosol)
   Genes: AA958_RS22175

19. IMP:diphosphate phospho-D-ribosyltransferase, EC 2.4.2.8
   PRPP + HYXN → PPi + H+ + IMP  (cytosol)
   Genes: AA958_RS18085

20. IMP:L-aspartate ligase (GDP-forming), EC 6.3.4.4
   GTP + L-Aspartate + IMP → Phosphate + GDP + 2 H+ + Adenylosuccinate  (cytosol)
   Genes: AA958_RS17750

21. N6-(1,2-dicarboxyethyl)AMP AMP-lyase (fumarate-forming), EC 4.3.2.2
   Adenylosuccinate ⇌ AMP + Fumarate  (cytosol)
   Genes: AA958_RS00980 and AA958_RS30375

22. 1-(5'-Phosphoribosyl)-5-amino-4-(N-succinocarboxamide)-imidazole AMP-lyase, EC 4.3.2.2
   SAICAR ⇌ H+ + Fumarate + AICAR  (cytosol)
   Genes: AA958_RS00980 and AA958_RS30375

23. 10-Formyltetrahydrofolate:5'-phosphoribosyl-5-amino-4-imidazolecarboxamide formyltransferase, EC 2.1.2.3
   10-Formyltetrahydrofolate + AICAR ⇌ Tetrahydrofolate + FAICAR  (cytosol)
   Genes: AA958_RS21730

24. 10-Formyltetrahydrofolate:5'-phosphoribosylglycinamide formyltransferase, EC 2.1.2.2
   10-Formyltetrahydrofolate + GAR ⇌ H+ + Tetrahydrofolate + N-Formyl-GAR  (cytosol)
   Genes: AA958_RS21725

25. 5'-Phosphoribosylformylglycinamide:L-glutamine amido-ligase (ADP-forming), EC 6.3.5.3
   H2O + ATP + L-Glutamine + N-Formyl-GAR → ADP + Phosphate + L-Glutamate + H+ + 5'-Phosphoribosylformylglycinamidine  (cytosol)
   Genes: AA958_RS18365 and AA958_RS18360 and AA958_RS18370

26. IMP 1,2-hydrolase (decyclizing), EC 2.1.2.3, 3.5.4.10
   H2O + IMP ⇌ FAICAR  (cytosol)
   Genes: AA958_RS21730

27. Inosine 5'-monophosphate phosphohydrolase, EC 3.1.3.5, 3.1.3.99
   H2O + IMP → Phosphate + Inosine  (cytosol)
   Genes: AA958_RS13560 and AA958_RS14025

28. IMP:NAD+ oxidoreductase, EC 1.1.1.205
   H2O + NAD + IMP ⇌ NADH + H+ + XMP  (cytosol)
   Genes: AA958_RS29100 and AA958_RS30155 and AA958_RS29120 and AA958_RS33320 and AA958_RS21510 and AA958_RS30175

29. Deoxyinosine:orthophosphate ribosyltransferase, EC 2.4.2.1, 2.4.2.4
   Phosphate + Deoxyinosine ⇌ HYXN + deoxyribose-1-phosphate  (cytosol)
   Genes: AA958_RS22175

30. Deoxyadenosine:orthophosphate ribosyltransferase, EC 2.4.2.1
   Phosphate + Deoxyadenosine ⇌ Adenine + deoxyribose-1-phosphate  (cytosol)
   Genes: AA958_RS22175

31. AMP:diphosphate phospho-D-ribosyltransferase, EC 2.4.2.7, 2.4.2.8
   PRPP + Adenine → PPi + AMP + H+  (cytosol)
   Genes: AA958_RS03270

32. Adenosine:phosphate alpha-D-ribosyltransferase, EC 2.4.2.1
   Phosphate + Adenosine ⇌ Adenine + Ribose 1-phosphate  (cytosol)
   Genes: AA958_RS22175

33. Allantoate amidinohydrolase, EC 3.5.3.4
   H2O + Allantoate ⇌ Urea + Ureidoglycolate  (cytosol)
   Genes: AA958_RS28460

34. Urea amidohydrolase, EC 3.5.1.5
   H2O + 2 H+ + Urea → CO2 + 2 NH3  (cytosol)
   Genes: (AA958_RS00315 and AA958_RS00310 and AA958_RS00320) or (AA958_RS00325 and AA958_RS00335 and AA958_RS00330)

35. rxn04457
   5-Hydroxy-2-oxo-4-ureido-2,5-dihydro-1H-imidazole-5-carboxylate → CO2 + (R)-Allantoin  (cytosol)

36. 5-phosphoribosylamine:diphosphate phospho-alpha-D-ribosyltransferase (glutamate-amidating), EC 2.4.2.14
   H2O + L-Glutamine + PRPP → PPi + L-Glutamate + H+ + 5-Phosphoribosylamine  (cytosol)
   Genes: AA958_RS18450

37. 5-Phospho-D-ribosylamine:glycine ligase (ADP-forming), EC 6.3.4.13
   ATP + Glycine + 5-Phosphoribosylamine → ADP + Phosphate + H+ + GAR  (cytosol)
   Genes: AA958_RS17790

38. ATP:GDP phosphotransferase, EC 2.7.4.6
   ATP + GDP ⇌ ADP + GTP  (cytosol)
   Genes: AA958_RS09615

39. Adenosine 5'-monophosphate phosphohydrolase, EC 3.1.3.5
   H2O + AMP → Phosphate + Adenosine  (cytosol)
   Genes: AA958_RS14025 and AA958_RS13560

40. ATP:adenosine 5'-phosphotransferase, EC 2.7.1.20, 2.7.1.74
   ATP + Adenosine ⇌ ADP + AMP + H+  (cytosol)
   Genes: AA958_RS06870

41. Adenosine aminohydrolase, EC 3.5.4.4
   H2O + H+ + Adenosine → NH3 + Inosine  (cytosol)
   Genes: AA958_RS26170 and AA958_RS22090 and AA958_RS21000

42. ATP:(d)GMP phosphotransferase, EC 2.7.4.12, 2.7.4.8
   ATP + H+ + dGMP ⇌ ADP + dGDP  (cytosol)
   Genes: AA958_RS03090

43. ATP:dGDP phosphotransferase, EC 2.7.4.6
   ATP + dGDP ⇌ ADP + dGTP  (cytosol)
   Genes: AA958_RS09615

44. 1-(5-Phosphoribosyl)-5-amino-4-carboxyimidazole:L-aspartate ligase (ADP-forming), EC 6.3.2.6
   ATP + L-Aspartate + 5'-Phosphoribosyl-4-carboxy-5-aminoimidazole → ADP + Phosphate + H+ + SAICAR  (cytosol)
   Genes: AA958_RS17830

45. ATP:IDP phosphotransferase, EC 2.7.4.6
   ATP + IDP ⇌ ADP + ITP  (cytosol)
   Genes: AA958_RS09615

46. ADPribose ribophosphohydrolase, EC 3.6.1.-, 3.6.1.13, 3.6.1.21
   H2O + ADPribose → AMP + 2 H+ + ribose-5-phosphate  (cytosol)
   Genes: AA958_RS33180 and AA958_RS04950

47. 2'-Deoxyadenosine 5'-diphosphate:oxidized-thioredoxin 2'-oxidoreductase, EC 1.17.4.1
   ADP + trdrd → H2O + dADP + trdox  (cytosol)
   Genes: AA958_RS23640 or AA958_RS23645

48. ATP:dAMP phosphotransferase, EC 2.7.4.11, 2.7.4.3
   ATP + H+ + dAMP ⇌ ADP + dADP  (cytosol)
   Genes: AA958_RS21280

49. ATP:dADP phosphotransferase, EC 2.7.4.6
   ATP + dADP ⇌ ADP + dATP  (cytosol)
   Genes: AA958_RS09615

50. ATP:sulfate adenylyltransferase, EC 2.7.7.4
   ATP + Sulfate ⇌ PPi + APS  (cytosol)
   Genes: AA958_RS05980 or AA958_RS05975

51. ATP:adenylylsulfate 3'-phosphotransferase, EC 2.7.1.25
   ATP + APS ⇌ ADP + 3-phosphoadenylylsulfate + H+  (cytosol)
   Genes: AA958_RS05985

52. ATP:GTP 3'-diphosphotransferase, EC 2.7.6.5
   ATP + GTP ⇌ AMP + 2 H+ + Guanosine 5'-triphosphate,3'-diphosphate  (cytosol)
   Genes: AA958_RS03265 and AA958_RS26620

53. ATP diphosphate-lyase (cyclizing; 3',5'-cyclic-AMP-forming), EC 4.6.1.1
   ATP → PPi + H+ + cAMP  (cytosol)
   Genes: (AA958_RS16365 and AA958_RS09580) or (AA958_RS09580 and AA958_RS16365)

54. 2'-Deoxyadenosine 5'-monophosphate phosphohydrolase, EC 3.1.3.5
   H2O + dAMP → Phosphate + Deoxyadenosine  (cytosol)
   Genes: AA958_RS13560 and AA958_RS14025

55. Deoxyadenosine aminohydrolase, EC 3.5.4.4
   H2O + H+ + Deoxyadenosine → NH3 + Deoxyinosine  (cytosol)
   Genes: AA958_RS26170 and AA958_RS22090 and AA958_RS21000

56. 2'-Deoxyguanosine 5'-diphosphate:oxidized-thioredoxin 2'-oxidoreductase, EC 1.17.4.1
   GDP + trdrd → H2O + dGDP + trdox  (cytosol)
   Genes: AA958_RS23640 or AA958_RS23645

Genes: AA958_RS18085, AA958_RS22175, AA958_RS00980, AA958_RS30375, AA958_RS27420, AA958_RS32715, AA958_RS28275, AA958_RS00415, AA958_RS10920, AA958_RS10930, AA958_RS28265, AA958_RS28270, AA958_RS10925, AA958_RS05985, AA958_RS21280, AA958_RS13560, AA958_RS14025, AA958_RS11485, AA958_RS11490, AA958_RS21610, AA958_RS02865, AA958_RS28460, AA958_RS03270, AA958_RS18450, AA958_RS09615, AA958_RS17750, AA958_RS08945, AA958_RS03090, AA958_RS17830, AA958_RS21730, AA958_RS33180, AA958_RS04950, AA958_RS17790, AA958_RS23640, AA958_RS23645, AA958_RS05980, AA958_RS05975, AA958_RS03265, AA958_RS26620, AA958_RS16365, AA958_RS09580, AA958_RS00315, AA958_RS00310, AA958_RS00320, AA958_RS00325, AA958_RS00335, AA958_RS00330, AA958_RS18455, AA958_RS29100, AA958_RS30155, AA958_RS29120, AA958_RS33320, AA958_RS21510, AA958_RS30175, AA958_RS18365, AA958_RS18360, AA958_RS18370, AA958_RS06870, AA958_RS28430, AA958_RS21725, AA958_RS26170, AA958_RS22090, AA958_RS21000